pentose phosphate pathway (oxidative branch) I in Roseicyclus elongatus
Subsystem of Roseibacterium-elongatum (paromita98/RECONSTRUCTION-OF-GENOME-SCALE-METABOLIC-MODEL), a genome-scale metabolic model of Roseicyclus elongatus. It holds 6 reactions and 2 genes.

1. D-glucose-6-phosphate:NADP+ 1-oxidoreductase (rxn00604_c0), EC 1.1.1.49
   NADP + D-glucose-6-phosphate <-> H+ + NADPH + 6-phospho-D-glucono-1-5-lactone  (cytosol)
   Genes: NZ_CP004372_1_2920532_2919300

2. 6-Phospho-D-glucono-1,5-lactone lactonohydrolase (rxn01476_c0), EC 3.1.1.31
   H2O + 6-phospho-D-glucono-1-5-lactone -> H+ + 6-Phospho-D-gluconate  (cytosol)

3. 6-Phospho-D-gluconate:NADP+ 2-oxidoreductase (decarboxylating) (rxn01115_c0), EC 1.1.1.44
   NADP + 6-Phospho-D-gluconate -> CO2 + NADPH + D-Ribulose5-phosphate  (cytosol)
   Genes: NZ_CP004372_1_1505659_1507044

4. rxn11040 (rxn11040_c0), EC 1.1.1.44
   NAD + 6-Phospho-D-gluconate -> CO2 + NADH + D-Ribulose5-phosphate  (cytosol)
   Genes: NZ_CP004372_1_1505659_1507044

5. beta-D-Glucose-6-phosphate:NADP+ 1-oxoreductase (rxn01975_c0), EC 1.1.1.49
   NADP + beta-D-Glucose 6-phosphate <-> H+ + NADPH + 6-phospho-D-glucono-1-5-lactone  (cytosol)
   Genes: NZ_CP004372_1_2920532_2919300

6. D-glucose-6-phosphate:NADP+ 1-oxidoreductase (rxn15072_c0), EC 1.1.1.49
   NADP + 6-O-phosphonato-alpha-D-glucopyranose <-> H+ + NADPH + 6-phospho-D-glucono-1-5-lactone  (cytosol)
   Genes: NZ_CP004372_1_2920532_2919300

Genes: NZ_CP004372_1_2920532_2919300, NZ_CP004372_1_1505659_1507044